AGORA 1.03 Pseudomonas monteilii NBRC 103158 = DSM 14164: Arginine and proline metabolism
Organism: Pseudomonas monteilii NBRC 103158 = DSM 14164
42 reactions and 61 genes.

1. 1-Pyrroline-4-hydroxy-2-carboxylate aminohydrolase (decyclizing) (1P4H2CBXLAH)
   1-Pyrroline-4-hydroxy-2-carboxylate + H2O + H+ <-> 2,5-Dioxopentanoate + Ammonium  (cytosol)
   Genes: g.242449.CDS.1510 or g.242449.CDS.2432

2. trans-4-Hydroxy-L-proline 2-epimerase (4HPROI)
   trans-4-hydroxy-L-proline <-> cis-4-Hydroxy-D-proline  (cytosol)
   Genes: g.242449.CDS.1416

3. 5-deoxyadenosine nuclosidase (5DOAN)
   5-Deoxyadenosine + H2O -> 5-deoxyribose + Adenine  (cytosol)

4. Trans-aconitate methyltransferase (ACONMT), EC 2.1.1.144
   trans-Aconitate + S-Adenosyl-L-methionine -> E-3-carboxy-2-pentenedioate 6-methyl ester + S-Adenosyl-L-homocysteine  (cytosol)
   Genes: g.242449.CDS.5545

5. acetylornithine transaminase (ACOTA), EC 2.6.1.11
   N(2)-acetyl-L-ornithine + 2-Oxoglutarate <-> 2-acetamido-5-oxopentanoate + L-glutamate(1-)  (cytosol)
   Genes: g.242449.CDS.2037

6. glutamate 5-kinase (GLU5K), EC 2.7.2.11
   ATP + L-glutamate(1-) -> ADP + L-Glutamate 5-phosphate  (cytosol)
   Genes: g.242449.CDS.4013

7. Glutamate-5-semialdehyde dehydrogenase, reversible (G5SDr)
   L-Glutamate 5-phosphate + H+ + NADPH <-> L-Glutamate 5-semialdehyde + NADP+ + phosphate  (cytosol)
   Genes: g.242449.CDS.674

8. ornithine transacetylase (ORNTAC), EC 2.3.1.35
   N(2)-acetyl-L-ornithine + L-glutamate(1-) <-> N-acetyl-L-glutamate(2-) + Ornithine  (cytosol)
   Genes: g.242449.CDS.165

9. acetylglutamate kinase (ACGK), EC 2.7.2.8
   N-acetyl-L-glutamate(2-) + ATP -> N-acetyl-L-gamma-glutamyl phosphate(3-) + ADP  (cytosol)
   Genes: g.242449.CDS.3849 or g.242449.CDS.3849

10. putative succinylornthine synthesis (hypothetical reaction) (HYPSUCORNS)
   Ornithine + Succinate -> H2O + N2-Succinyl-L-ornithine  (cytosol)

11. Succinylornithine transaminase (SOTA), EC 2.6.1.81
   2-Oxoglutarate + N2-Succinyl-L-ornithine -> L-glutamate(1-) + N2-Succinyl-L-glutamate 5-semialdehyde  (cytosol)
   Genes: g.242449.CDS.4061

12. Succinylglutamic semialdehyde dehydrogenase (SGSAD), EC 1.2.1.71
   H2O + NAD+ + N2-Succinyl-L-glutamate 5-semialdehyde -> 2 H+ + NADH + N2-Succinyl-L-glutamate  (cytosol)
   Genes: g.242449.CDS.4207

13. Succinylglutamate desuccinylase (SGDS), EC 3.5.1.96
   H2O + N2-Succinyl-L-glutamate -> L-glutamate(1-) + Succinate  (cytosol)
   Genes: g.242449.CDS.4918 or g.242449.CDS.4918

14. N-succinyl-L-ornithine transcarbamylase (SUCORNTC)
   Carbamoyl phosphate + N2-Succinyl-L-ornithine -> phosphate + N-succinyl-L-citrulline  (cytosol)

15. N-succinyl-L-citrulline desuccinylase (spontaneous) (SUCCITRDSs)
   H2O + N-succinyl-L-citrulline -> L-citrulline + H+ + Succinate  (cytosol)

16. ornithine cyclodeaminase (ORNCD), EC 4.3.1.12
   Ornithine -> Ammonium + L-proline  (cytosol)
   Genes: g.242449.CDS.1942

17. L-ProlineNADP+ 5-oxidoreductase (P5CRyr)
   NADP+ + L-proline <-> 1-Pyrroline-5-carboxylate + 2 H+ + NADPH  (cytosol)
   Genes: g.242449.CDS.59

18. L-ProlineNAD+ 5-Oxidoreductase (PRO1x), EC 1.5.1.2, 1.5.99.8
   NAD+ + L-proline -> 1-Pyrroline-5-carboxylate + 2 H+ + NADH  (cytosol)
   Genes: g.242449.CDS.59

19. Proline Dehydrogenase (PROD2), EC 1.5.-.-, 1.5.99.8
   FAD + L-proline -> 1-Pyrroline-5-carboxylate + FADH2 + H+  (cytosol)
   Genes: g.242449.CDS.746

20. proline racemase (PROLR)
   L-proline <-> D-proline  (cytosol)
   Genes: g.242449.CDS.1416

21. ornithine transaminase (ORNTA), EC 2.6.1.13
   2-Oxoglutarate + Ornithine -> L-Glutamate 5-semialdehyde + L-glutamate(1-)  (cytosol)
   Genes: g.242449.CDS.2037

22. allophanate hydrolase (ALPHNH), EC 3.5.1.54
   Allophanate + H2O + 3 H+ -> 2 CO2 + 2 Ammonium  (cytosol)
   Genes: (g.242449.CDS.1202 or g.242449.CDS.1037) and (g.242449.CDS.1409 or g.242449.CDS.1170)

23. amidase (AMID), EC 3.5.1.4
   4-Guanidinobutanamide + H2O -> 4-Guanidinobutanoate + Ammonium  (cytosol)
   Genes: g.242449.CDS.2663 or g.242449.CDS.5653 or g.242449.CDS.1844 or g.242449.CDS.1336

24. amidase (AMID2), EC 3.5.1.11, 3.5.1.4
   H2O + 2-Phenylacetamide -> Ammonium + phenylacetate  (cytosol)
   Genes: g.242449.CDS.1336 or g.242449.CDS.1844 or g.242449.CDS.5653 or g.242449.CDS.2663

25. amidase (AMID4), EC 3.5.1.4
   Acetamide + H2O -> acetate + Ammonium  (cytosol)
   Genes: g.242449.CDS.1844 or g.242449.CDS.1336 or g.242449.CDS.2663 or g.242449.CDS.5653

26. amidase (AMID5), EC 3.5.1.4
   Acrylamide + H2O -> acrylate + Ammonium  (cytosol)
   Genes: g.242449.CDS.2663 or g.242449.CDS.5653 or g.242449.CDS.1844 or g.242449.CDS.1336

27. Arginine deiminase (ARGDA)
   L-argininium(1+) + H2O -> L-citrulline + Ammonium  (cytosol)
   Genes: g.242449.CDS.2117 or g.242449.CDS.2117

28. arginine decarboxylase (ARGDC), EC 4.1.1.19
   L-argininium(1+) + H+ -> agmatinium(2+) + CO2  (cytosol)
   Genes: g.242449.CDS.3440 or g.242449.CDS.2069

29. Agmantine deiminase (AGMD)
   agmatinium(2+) + H2O -> N-Carbamoylputrescine + Ammonium  (cytosol)
   Genes: g.242449.CDS.4528

30. agmatinase (AGMT), EC 3.5.3.11
   agmatinium(2+) + H2O -> Putrescine + Urea  (cytosol)
   Genes: g.242449.CDS.4792 or g.242449.CDS.4294

31. urease (UREA), EC 3.5.1.5
   H2O + 2 H+ + Urea -> CO2 + 2 Ammonium  (cytosol)
   Genes: (g.242449.CDS.1113 and g.242449.CDS.989 and g.242449.CDS.1462) or (g.242449.CDS.1179 and g.242449.CDS.952 and g.242449.CDS.1760 and g.242449.CDS.1081) or g.242449.CDS.1805

32. Arginine succinyltransferase (AST), EC 2.3.1.109
   L-argininium(1+) + Succinyl-CoA -> CoA + H+ + N2-Succinyl-L-arginine  (cytosol)
   Genes: g.242449.CDS.4346

33. Succinylarginine dihydrolase (SADH), EC 3.5.3.23
   2 H2O + 2 H+ + N2-Succinyl-L-arginine -> CO2 + 2 Ammonium + N2-Succinyl-L-ornithine  (cytosol)
   Genes: g.242449.CDS.4825 or g.242449.CDS.2117

34. Carbamate kinase (CBMKr), EC 2.7.2.2
   ATP + CO2 + Ammonium <-> ADP + Carbamoyl phosphate + 2 H+  (cytosol)
   Genes: g.242449.CDS.2553

35. N-acetylornithine carbamoyltransferase (ACOCT)
   N(2)-acetyl-L-ornithine + Carbamoyl phosphate -> N-Acetyl-L-citrulline + phosphate  (cytosol)
   Genes: g.242449.CDS.878

36. L-Erythro-4-Hydroxyglutamate:2-Oxoglutarate Aminotransferase (EHGLAT), EC 2.6.1.23
   2-Oxoglutarate + erythro-4-hydroxy-L-glutamate(1-) -> 4-hydroxy-2-oxoglutarate(2-) + L-glutamate(1-)  (cytosol)
   Genes: g.242449.CDS.5687 or g.242449.CDS.5775 or g.242449.CDS.5710 or g.242449.CDS.2545 or g.242449.CDS.3138 or g.242449.CDS.2221 or g.242449.CDS.4504 or g.242449.CDS.1918 or g.242449.CDS.5066 or g.242449.CDS.255 or g.242449.CDS.2275 or g.242449.CDS.1249 or g.242449.CDS.3198 or g.242449.CDS.2877

37. 2-dehydro-3-deoxy-phosphogluconate aldolase (DDPGA), EC 4.1.3.16, 4.1.3.42
   4-hydroxy-2-oxoglutarate(2-) <-> glyoxylate + pyruvate  (cytosol)
   Genes: (g.242449.CDS.2640 and g.242449.CDS.2640) or g.242449.CDS.2640

38. gamma-glutamyl-gamma aminobutyric acid dehydrogenase (GGGABADr), EC 1.2.1.-
   gamma-glutamyl-gamma-butyraldehyde + H2O + NADP+ <-> gamma-glutamyl-gamma aminobutyric acid + 2 H+ + NADPH  (cytosol)
   Genes: g.242449.CDS.3233 or g.242449.CDS.3312 or g.242449.CDS.781

39. Gamma-glutamyl-gamma aminobutyric acid dehydrogenase, NAD (GGGABARr)
   gamma-glutamyl-gamma-butyraldehyde + H2O + NAD+ <-> gamma-glutamyl-gamma aminobutyric acid + 2 H+ + NADH  (cytosol)
   Genes: g.242449.CDS.3312 or g.242449.CDS.781 or g.242449.CDS.3233

40. methylthioadenosine nucleosidase (MTAN), EC 3.2.2.16, 3.2.2.9
   5-Methylthioadenosine + H2O -> 5-Methylthio-D-ribose + Adenine  (cytosol)
   Genes: g.242449.CDS.3550 and g.242449.CDS.3550

41. 5-Methylthioribose-1-Phosphate Isomerase (MTRI), EC 5.3.1.23
   5-Methylthio-5-deoxy-D-ribose 1-phosphate <-> 5-Methylthio-5-deoxy-D-ribulose 1-phosphate  (cytosol)
   Genes: g.242449.CDS.1424

42. Proline dehydrogenase (trans-4-Hydroxy-L-proline) (PROD3)
   trans-4-hydroxy-L-proline + FAD <-> L-1-Pyrroline-3-hydroxy-5-carboxylate + FADH2 + H+  (cytosol)
   Genes: g.242449.CDS.746

Genes: g.242449.CDS.1510, g.242449.CDS.2432, g.242449.CDS.1416, g.242449.CDS.3849, g.242449.CDS.878, g.242449.CDS.5545, g.242449.CDS.2037, g.242449.CDS.4528, g.242449.CDS.4792, g.242449.CDS.4294, g.242449.CDS.1202, g.242449.CDS.1037, g.242449.CDS.1409, g.242449.CDS.1170, g.242449.CDS.2663, g.242449.CDS.5653, g.242449.CDS.1844, g.242449.CDS.1336, g.242449.CDS.2117, g.242449.CDS.3440, g.242449.CDS.2069, g.242449.CDS.4346, g.242449.CDS.2553, g.242449.CDS.2640, g.242449.CDS.5687, g.242449.CDS.5775, g.242449.CDS.5710, g.242449.CDS.2545, g.242449.CDS.3138, g.242449.CDS.2221, g.242449.CDS.4504, g.242449.CDS.1918, g.242449.CDS.5066, g.242449.CDS.255, g.242449.CDS.2275, g.242449.CDS.1249, g.242449.CDS.3198, g.242449.CDS.2877, g.242449.CDS.674, g.242449.CDS.3233, g.242449.CDS.3312, g.242449.CDS.781, g.242449.CDS.4013, g.242449.CDS.3550, g.242449.CDS.1424, g.242449.CDS.1942, g.242449.CDS.165, g.242449.CDS.59, g.242449.CDS.746, g.242449.CDS.4825, g.242449.CDS.4918, g.242449.CDS.4207, g.242449.CDS.4061, g.242449.CDS.1113, g.242449.CDS.989, g.242449.CDS.1462, g.242449.CDS.1179, g.242449.CDS.952, g.242449.CDS.1760, g.242449.CDS.1081, g.242449.CDS.1805